One subsystem of Path2Models BMID000000141180, a genome-scale metabolic model of Spirochaeta coccoides (strain ATCC BAA-1237 / DSM 17374 / SPN1): 2 reactions and 1 gene.
The model assigns no subsystems; reactions are grouped by the KEGG pathway of their KEGG reaction, so a group may be only a fragment of its pathway. Arrows are two-way because the pipeline did not curate directions.

1. 1-hydroxymethylnaphthalene:NAD+ oxidoreductase, EC 1.1.1.1
   H(+) + NADH(2-) + 1-naphthaldehyde <-> (1-naphthyl)methanol + NAD(+)  (intracellular)
   Genes: Spico_0344

2. (2-naphthyl)methanol:NAD+ oxidoreductase, EC 1.1.1.1, 1.1.1.90
   H(+) + NADH(2-) + 2-naphthaldehyde <-> (2-naphthyl)methanol + NAD(+)  (intracellular)
   Genes: Spico_0344

Subsystem: Naphthalene degradation